GCA_025147485.1 (dienerlab/2026_strain_course): glycogen biosynthesis III (from alpha-maltose 1-phosphate)
Organism: an organism or community that the file does not name
7 reactions and 2 genes.

1. alpha-D-Glucose 1-phosphate 1,6-phosphomutase (rxn00704_c0), EC 5.4.2.2
   Glucose-1-phosphate <-> D-glucose-6-phosphate  (cytosol)
   Genes: CP102263_1_3243
   KEGG R08639; MetaNetX MNXR102548

2. D-Ribose 1,5-phosphomutase (rxn00778_c0), EC 5.4.2.2
   Ribose 1-phosphate <-> ribose-5-phosphate  (cytosol)
   Genes: CP102263_1_3243
   MetaNetX MNXR106810

3. alpha-D-Hexose 1-phosphate 1,6-phosphomutase (rxn02379_c0), EC 5.4.2.2
   alpha-D-Hexose 1-phosphate <-> alpha-D-Hexose 6-phosphate  (cytosol)
   Genes: CP102263_1_3243
   KEGG R03319; MetaNetX MNXR108091

4. 1,4-alpha-glucan branching enzyme (glycogen -> bglycogen) (rxn08605_c0), EC 2.4.1.18
   branching glycogen -> Glycogen  (cytosol)
   Genes: CP102263_1_2911

5. 1,4-alpha-glucan branching enzyme (rxn09399_c0), EC 2.4.1.18
   Amylose <-> Glycogen  (cytosol)
   Genes: CP102263_1_2911

6. alpha-D-glucose 1,6-phosphomutase (rxn12204_c0), EC 5.4.2.2
   Glucose-1-phosphate <-> beta-D-Glucose 6-phosphate  (cytosol)
   Genes: CP102263_1_3243

7. D-Ribose 1,5-phosphomutase (rxn15115_c0), EC 5.4.2.2
   Ribose 1-phosphate <-> alpha-D-Ribose 5-phosphate  (cytosol)
   Genes: CP102263_1_3243

Genes: CP102263_1_3243, CP102263_1_2911